Path2Models BMID000000142163: genome-scale metabolic model of Turneriella parva (strain ATCC BAA-1111 / DSM 21527 / NCTC 11395 / H)
Generated automatically from KEGG and MetaCyc with the SuBliMinaL Toolbox for the Path2Models project (PMID 24180668). The file also holds 877 placeholder transport steps without genes, one for each metabolite, which are not listed.

The model has 782 reactions, 1696 metabolites and 500 genes. Metabolites by compartment: intracellular 832, extracellular 831, biomass 33.
The model assigns no subsystems; reactions are grouped by the KEGG pathway of their KEGG reaction, so a group may be only a fragment of its pathway. Arrows are two-way because the pipeline did not curate directions.

Subsystems (reactions, genes):
- Purine metabolism: 83, 62
- Pyrimidine metabolism: 61, 33
- Glycolysis / Gluconeogenesis: 33, 31
- Pyruvate metabolism: 32, 39
- Arginine and proline metabolism: 32, 26
- Cysteine and methionine metabolism: 32, 23
- Phenylalanine, tyrosine and tryptophan biosynthesis: 29, 19
- Carbon fixation pathways in prokaryotes: 28, 52
- Citrate cycle (TCA cycle): 25, 29
- Amino sugar and nucleotide sugar metabolism: 24, 25
- Valine, leucine and isoleucine biosynthesis: 24, 11
- Aminoacyl-tRNA biosynthesis: 23, 26
- Alanine, aspartate and glutamate metabolism: 22, 21
- Glycine, serine and threonine metabolism: 20, 21
- Valine, leucine and isoleucine degradation: 20, 25
- Fatty acid degradation: 20, 20
- Folate biosynthesis: 20, 14
- Carbon fixation in photosynthetic organisms: 19, 17
- Glyoxylate and dicarboxylate metabolism: 18, 28
- Pantothenate and CoA biosynthesis: 18, 15
- Methane metabolism: 17, 22
- One carbon pool by folate: 17, 12
- Reactions with no subsystem: 16, 29
- Porphyrin and chlorophyll metabolism: 16, 15
- Pentose phosphate pathway: 15, 15
- Fatty acid elongation: 14, 17
- Glutathione metabolism: 14, 16
- Peptidoglycan biosynthesis: 14, 11
- Nicotinate and nicotinamide metabolism: 14, 11
- Starch and sucrose metabolism: 13, 12
- Butanoate metabolism: 13, 26
- Terpenoid backbone biosynthesis: 13, 14
- Lysine biosynthesis: 13, 12
- Glycerophospholipid metabolism: 13, 16
- Lipopolysaccharide biosynthesis: 13, 12
- Sulfur metabolism: 12, 7
- Tyrosine metabolism: 12, 4
- Fatty acid biosynthesis: 11, 16
- Ubiquinone and other terpenoid-quinone biosynthesis: 11, 9
- Galactose metabolism: 10, 10
- Propanoate metabolism: 10, 15
- Histidine metabolism: 10, 11
- Vitamin B6 metabolism: 10, 6
- Tryptophan metabolism: 9, 14
- Nitrogen metabolism: 9, 11
- Riboflavin metabolism: 9, 5
- Biotin metabolism: 9, 9
- Fructose and mannose metabolism: 8, 7
- Phenylalanine metabolism: 8, 7
- Selenocompound metabolism: 8, 6
- Thiamine metabolism: 8, 8
- D-Glutamine and D-glutamate metabolism: 6, 9
- C5-Branched dibasic acid metabolism: 6, 9
- Chlorocyclohexane and chlorobenzene degradation: 6, 1
- Streptomycin biosynthesis: 6, 9
- Biosynthesis of unsaturated fatty acids: 5, 15
- Lysine degradation: 5, 13
- Cyanoamino acid metabolism: 5, 6
- Benzoate degradation: 4, 12
- Aminobenzoate degradation: 4, 6
- beta-Alanine metabolism: 4, 7
- Polyketide sugar unit biosynthesis: 4, 6
- Glycerolipid metabolism: 4, 6
- Lipoic acid metabolism: 4, 2
- Limonene and pinene degradation: 4, 3
- Pentose and glucuronate interconversions: 3, 3
- Synthesis and degradation of ketone bodies: 3, 9
- Taurine and hypotaurine metabolism: 3, 6
- Glucosinolate biosynthesis: 3, 1
- Isoquinoline alkaloid biosynthesis: 3, 3
- Tropane, piperidine and pyridine alkaloid biosynthesis: 3, 3
- Phosphonate and phosphinate metabolism: 3, 3
- Arachidonic acid metabolism: 3, 2
- Geraniol degradation: 2, 3
- Penicillin and cephalosporin biosynthesis: 2, 2
- Novobiocin biosynthesis: 2, 3
- Styrene degradation: 2, 1
- Caprolactam degradation: 2, 3
- Fluorobenzoate degradation: 2, 1
- D-Alanine metabolism: 2, 3
- Toluene degradation: 2, 1
- N-Glycan biosynthesis: 2, 2
- Inositol phosphate metabolism: 1, 1
- Ascorbate and aldarate metabolism: 1, 1
- Dioxin degradation: 1, 1
- Benzoxazinoid biosynthesis: 1, 1
- Butirosin and neomycin biosynthesis: 1, 1
- Biosynthesis of vancomycin group antibiotics: 1, 2
- Tetracycline biosynthesis: 1, 1
- Aflatoxin biosynthesis: 1, 1
- Ether lipid metabolism: 1, 1
- Sphingolipid metabolism: 1, 1
- Linoleic acid metabolism: 1, 3
- Zeatin biosynthesis: 1, 1
- Xylene degradation: 1, 1
- Biosynthesis of ansamycins: 1, 2

Biomass reaction BIOMASS_REACTION: glycine + L-tyrosine zwitterion + L-aspartate(1-) + L-lysinium(1+) + L-threonine zwitterion + L-isoleucine zwitterion + L-leucine zwitterion + L-valine zwitterion + L-argininium(1+) + L-asparagine zwitterion + glutamate(1-) + L-glutamine zwitterion + L-proline + L-histidine zwitterion + L-alanine zwitterion + L-serine + L-cysteine zwitterion + L-methionine zwitterion + L-phenylalanine + L-tryptophan zwitterion + AMP + GMP(3-) + CMP + UMP(2-) + dAMP + dGMP(2-) + dCMP(2-) + dTMP + glycogen + ATP => ADP + phosphate + biomass